Pathway: Biosynthesis of various antibiotics - Campylobacter jejuni subsp. jejuni 81116
KEGG pathway cju00998
Organism: Campylobacter jejuni subsp. jejuni 81116 (Prokaryotes > Bacteria > Campylobacterota > Campylobacter)
The steps and any description are KEGG's general ones. This genome's genes are matched to them by orthology.
Class: Metabolism > Biosynthesis of other secondary metabolites

Reactions
- Anthraniloyl-CoA => 2-Methylquinolin-4-ol. Anthraniloyl-CoA + 2 Malonyl-CoA <=> 2-Methylquinolin-4-ol + 3 CO2 + 3 CoA (R12049, EC 2.3.1.-). Catalysed by acyl carrier protein: acpP (C8J_0416).
- Phosphoenolpyruvate <=> 3-Phosphonopyruvate (R00661, EC 5.4.2.9). Catalysed by phosphoenolpyruvate phosphomutase: C8J_1331.
- 3-Phosphonopyruvate => Phosphonoacetaldehyde. 3-Phosphonopyruvate <=> Phosphonoacetaldehyde + CO2 (R04053, EC 4.1.1.82). Catalysed by phosphonopyruvate decarboxylase: C8J_1330.
